Coprococcus_catus_GD7_fna_assembly_RAST_fbamodel_SEED_model (hzauzqy/Exogenous-Nutrients): Exchange and demand reactions
Organism: Pseudocoprococcus catus
116 reactions.

Boundary reactions, cytosol_0, both ways: 4-5-dihydroxy-2-3-pentanedione; Biomass.
Boundary reactions, extracellular_0, both ways: L-methionine R-oxide; Pb; L-alanylglycine; ala-L-Thr-L; ala-L-glu-L; Salicin; Cd2+; Cbl; GLUM; D-Fructose; L-Glutamate; Na+; H+; Ca2+; Cu2+; L-Leucine; D-Mannitol; chromate; Cys-Gly; (R)-3-Hydroxybutanoate; NH3; Ni2+; Maltose; K+; Gly-Met; Phosphate; L-Methionine; Citrate; Zn2+; ala-L-asp-L; Sucrose; L-Isoleucine; Dulcose; Gly-Phe; Spermidine; PAN; Carnitine; D-Methionine; L-Aspartate; N-Acetyl-D-glucosamine; L-Alanine; Gly-Cys; Ursin; Putrescine; XAN; Gly-Gln; Sorbitol; D-Alanine; Mg; D-Mannose; Fe2+; Acetoacetate; Butyrate; L-Lactate; Formate; Gly-Tyr; fe3; BET; Co2+; L-Methionine S-oxide; Hg2+; Ala-Leu; gly-asp-L; D-Glucose; TRHL; gly-pro-L; Sulfate; Gly-Leu; BIOT; Mn2+; O2; Vitamin B12; Choline; gly-glu-L; L-Valine; Ala-Gln; Uracil; met-L-ala-L; gly-asn-L; Methanol; Ala-His; Calomide; Ala-Ala; Enterobactin; Fe-enterochlin; CO2; Methane; H2; H2O; L-Lysine; L-Arginine; Riboflavin; S-Adenosyl-L-methionine; Folate; L-Threonine; Heme; Glycine; L-Tyrosine; L-Cysteine; L-Histidine; Pyridoxal; L-Serine; L-Proline; L-Tryptophan; Niacin; L-Asparagine; Thiamin; L-Glutamine; L-Phenylalanine; 1,2-Diacyl-sn-glycerol dioctadecanoyl; 5-Aminolevulinate; CoA; TTP; Cl-.